phaeogem Ectocarpus sp6 SP: Reactions with no subsystem (part 5 of 12)
Organism: Ectocarpus
1132 reactions and 3705 genes.

- L-glutamine + an L-aspartyl-[tRNAAsn] + ATP + H2O → H+ + L-glutamate + an L-asparaginyl-[tRNAAsn] + phosphate + ADP in the cytosol. Asn-tRNAAsn:L-glutamine amido-ligase (ADP-forming), encoded by (Ecto_sp6_S_contig62_15102_1 and Ecto_sp6_S_contig298_8746_1) or (Ecto_sp6_S_contig125_2403_1) or (Ecto_sp6_S_contig35_10440_1) or (Ecto_sp6_S_contig1_372_1) or (Ecto_sp6_S_contig3_9074_1) or (Ecto_sp6_S_contig3_9072_1) or (Ecto_sp6_S_contig118_1869_1) or (Ecto_sp6_S_contig11_1203_1).
- an L-asparaginyl-[tRNAAsn] + H2O → L-asparagine + tRNAAsn + H+ in the cytosol. L-asparaginyl-tRNAasn hydrolase, encoded by (Ecto_sp6_S_contig17_4783_1) or (Ecto_sp6_S_contig16_4399_1) or (Ecto_sp6_S_contig99_18864_1) or (Ecto_sp6_S_contig99_18838_1) or (Ecto_sp6_S_contig37_10769_1) or (Ecto_sp6_S_contig213_6688_1 and Ecto_sp6_S_contig37_10798_1) or (Ecto_sp6_S_contig58_14348_1).
- L-glutamine + an L-glutamyl-[tRNAGln] + ATP + H2O → ADP + L-glutamate + an L-glutaminyl-[tRNAGln] + phosphate + H+ in the cytosol. 6.3.5.7-RXN, encoded by (Ecto_sp6_S_contig118_1869_1) or (Ecto_sp6_S_contig35_10440_1) or (Ecto_sp6_S_contig62_15102_1 and Ecto_sp6_S_contig298_8746_1) or (Ecto_sp6_S_contig1_372_1) or (Ecto_sp6_S_contig3_9072_1) or (Ecto_sp6_S_contig125_2403_1) or (Ecto_sp6_S_contig3_9074_1) or (Ecto_sp6_S_contig11_1203_1).
- ATP [cytosol] + Ni2+ [extracellular] + H2O [cytosol] → phosphate [cytosol] + Ni2+ [cytosol] + ADP [cytosol] + H+ [cytosol]. Nickel-ABC transport, encoded by Ecto_sp6_S_contig37_10678_1.
- ATP [cytosol] + spermidine [extracellular] + H2O [cytosol] → ADP [cytosol] + phosphate [cytosol] + spermidine [cytosol] + H+ [cytosol]. Spermidine-ABC transport, encoded by Ecto_sp6_S_contig37_10678_1.
- spermidine + an [eIF5A-precursor]-lysine → an [eIF5A-precursor]-deoxyhypusine + propane-1,3-diamine + H+ in the cytosol. [eIF5A-precursor]-lysine:spermidine 4-aminobutyltransferase (propane-1,3-diamine-forming), encoded by Ecto_sp6_S_contig97_18706_1.
- S-adenosyl 3-(methylsulfanyl)propylamine + spermidine → S-methyl-5'-thioadenosine + thermospermine + H+ in the cytosol. ACL5, encoded by Ecto_sp6_S_contig23_7217_1.
- ATP [cytosol] + putrescine [extracellular] + H2O [cytosol] → ADP [cytosol] + phosphate [cytosol] + putrescine [cytosol] + H+ [cytosol]. Putrescine-ABC transport, encoded by Ecto_sp6_S_contig37_10678_1.
- putrescine + carbamoyl phosphate ⇌ H+ + phosphate + N-carbamoylputrescine in the cytosol. Carbamoyl-phosphate:putrescine carbamoyltransferase, encoded by Ecto_sp6_S_contig21_6561_1.
- ATP [cytosol] + thiosulfate [extracellular] + H2O [cytosol] → ADP [cytosol] + phosphate [cytosol] + thiosulfate [cytosol] + H+ [cytosol]. Thiosulfate-ABC transport, encoded by Ecto_sp6_S_contig37_10678_1.
- ATP [cytosol] + sulfate [extracellular] + H2O [cytosol] → ADP [cytosol] + sulfate [cytosol] + phosphate [cytosol] + H+ [cytosol]. Sulfate-ABC transport, encoded by Ecto_sp6_S_contig37_10678_1.
- H2O + acetylcholine → H+ + acetate + choline in the cytosol. Acetylcholine aectylhydrolase, encoded by (Ecto_sp6_S_contig65_15417_1 and Ecto_sp6_S_contig195_5661_1) or (Ecto_sp6_S_contig65_15417_1) or (Ecto_sp6_S_contig195_5661_1).
- an N-acylated peptide + H2O → an N-acylated amino acid + a peptide in the cytosol. N-acylpeptide hydrolase, encoded by Ecto_sp6_S_contig61_14919_1.
- 1-palmitoylglycerone 3-phosphate + NADPH + H+ → 1-palmitoyl-sn-glycerol 3-phosphate + NADP+ in the cytosol. acylglycerone-phosphate reductase, encoded by Ecto_sp6_S_contig9_18193_1.
- H2O + an acyl phosphate → phosphate + a carboxylate + H+ in the cytosol. 1,3-diphosphoglycerate phosphatase, encoded by (Ecto_sp6_S_contig3_8778_1) or (Ecto_sp6_S_contig33_9983_1).
- a 3-acylpyruvate + H2O → a carboxylate + pyruvate + H+ in the cytosol. 3-acylpyruvate acylhydrolase, encoded by Ecto_sp6_S_contig10_633_1.
- ATP → cyclic-AMP + diphosphate in the cytosol. ATP pyrophosphate-lyase (cyclizing), encoded by (Ecto_sp6_S_contig119_1914_1 and Ecto_sp6_S_contig119_1915_1) or (Ecto_sp6_S_contig12_1934_1 and Ecto_sp6_S_contig12_1932_1) or (Ecto_sp6_S_contig12_2002_1) or (Ecto_sp6_S_contig82_17471_1) or (Ecto_sp6_S_contig3_8829_1 and Ecto_sp6_S_contig3_8828_1) or (Ecto_sp6_S_contig41_11937_1) or (Ecto_sp6_S_contig6_14810_1) or (Ecto_sp6_S_contig82_17470_1) or (Ecto_sp6_S_contig12_1934_1) or (Ecto_sp6_S_contig119_1914_1) or (Ecto_sp6_S_contig12_1932_1) or (Ecto_sp6_S_contig82_17470_1 and Ecto_sp6_S_contig82_17471_1) or (Ecto_sp6_S_contig41_11938_1) or (Ecto_sp6_S_contig12_1933_1) or (Ecto_sp6_S_contig27_8283_1) or (Ecto_sp6_S_contig16_4497_1 and Ecto_sp6_S_contig244_7537_1) or (Ecto_sp6_S_contig119_1915_1) or (Ecto_sp6_S_contig46_12705_1).
- cyclic-AMP + H2O → H+ + AMP in the cytosol. Adenosine 3',5'-phosphate 5'-nucleotidohydrolase, encoded by (Ecto_sp6_S_contig69_15823_1) or (Ecto_sp6_S_contig64_15314_1) or (Ecto_sp6_S_contig2_5924_1) or (Ecto_sp6_S_contig12_1935_1) or (Ecto_sp6_S_contig12_1934_1 and Ecto_sp6_S_contig12_1932_1) or (Ecto_sp6_S_contig19_5494_1) or (Ecto_sp6_S_contig19_5495_1) or (Ecto_sp6_S_contig12_1935_1 and Ecto_sp6_S_contig12_1934_1 and Ecto_sp6_S_contig12_1932_1) or (Ecto_sp6_S_contig19_5495_1 and Ecto_sp6_S_contig19_5494_1) or (Ecto_sp6_S_contig5_13147_1) or (Ecto_sp6_S_contig26_7924_1) or (Ecto_sp6_S_contig17_4932_1) or (Ecto_sp6_S_contig31_9560_1) or (Ecto_sp6_S_contig26_7925_1).
- adenosine 5'-phosphosulfate + H2O → 2 H+ + sulfate + AMP in the cytosol. adenylylsulfatase, encoded by (Ecto_sp6_S_contig14_3456_1 and Ecto_sp6_S_contig102_877_1 and Ecto_sp6_S_contig288_8533_1) or (Ecto_sp6_S_contig157_4340_1 and Ecto_sp6_S_contig45_12577_1) or (Ecto_sp6_S_contig14_3456_1) or (Ecto_sp6_S_contig102_877_1 and Ecto_sp6_S_contig288_8533_1) or (Ecto_sp6_S_contig288_8531_1) or (Ecto_sp6_S_contig102_876_1) or (Ecto_sp6_S_contig67_15617_1) or (Ecto_sp6_S_contig21_6499_1) or (Ecto_sp6_S_contig16_4423_1) or (Ecto_sp6_S_contig102_876_1 and Ecto_sp6_S_contig14_3456_1 and Ecto_sp6_S_contig288_8533_1 and Ecto_sp6_S_contig102_877_1 and Ecto_sp6_S_contig288_8531_1).
- ADP + H2O + H+ ⇌ IDP + ammonium in the cytosol. ADP aminohydrolase, encoded by Ecto_sp6_S_contig156_4301_1.
- an ADP-sugar + H2O → AMP + an α-D-aldose 1-phosphate + 2 H+ in the cytosol. ADP-sugar diphosphatase, encoded by Ecto_sp6_S_contig5_13238_1.
- a phosphate monoester + H2O → an alcohol + phosphate in the cytosol. ACID-PHOSPHATASE-RXN, encoded by (Ecto_sp6_S_contig39_11057_1) or (Ecto_sp6_S_contig87_17826_1) or (Ecto_sp6_S_contig45_12552_1) or (Ecto_sp6_S_contig166_4708_1 and Ecto_sp6_S_contig60_14846_1 and Ecto_sp6_S_contig60_14847_1) or (Ecto_sp6_S_contig4_11551_1) or (Ecto_sp6_S_contig60_14846_1) or (Ecto_sp6_S_contig166_4708_1).
- a monocarboxylic acid amide + H2O → a monocarboxylate + ammonium in the cytosol. Acylamide amidohydrolase AmiE, encoded by (Ecto_sp6_S_contig384_11002_1 and Ecto_sp6_S_contig48_12847_1) or (Ecto_sp6_S_contig54_14040_1).
- an aliphatic amine + H2O + dioxygen → an aldehyde + ammonium + hydrogen peroxide in the cytosol. Aliphatic-amine oxidase, encoded by (Ecto_sp6_S_contig4_11509_1) or (Ecto_sp6_S_contig44_12373_1) or (Ecto_sp6_S_contig96_18633_1) or (Ecto_sp6_S_contig10_508_1 and Ecto_sp6_S_contig10_509_1) or (Ecto_sp6_S_contig41_11904_1) or (Ecto_sp6_S_contig10_508_1) or (Ecto_sp6_S_contig10_509_1).
- an N-acylated aliphatic-L-amino acid + H2O → a carboxylate + an aliphatic L-amino acid in the cytosol. Acylase I, encoded by (Ecto_sp6_S_contig87_17828_1) or (Ecto_sp6_S_contig9_18055_1).
- H2O + an N-modified aminoacyl-[tRNA] → an uncharged tRNA + an N-modified amino acid + H+ in the cytosol. N-substituted aminoacyl transfer RNA hydrolase, encoded by (Ecto_sp6_S_contig16_4399_1) or (Ecto_sp6_S_contig99_18838_1) or (Ecto_sp6_S_contig99_18864_1) or (Ecto_sp6_S_contig17_4783_1) or (Ecto_sp6_S_contig213_6688_1 and Ecto_sp6_S_contig37_10798_1) or (Ecto_sp6_S_contig58_14348_1) or (Ecto_sp6_S_contig37_10769_1).
- ATP + 2 H2O → AMP + 2 phosphate + 2 H+ in the cytosol. ATP diphosphohydrolase, encoded by (Ecto_sp6_S_contig106_1029_1) or (Ecto_sp6_S_contig24_7489_1) or (Ecto_sp6_S_contig25_7764_1) or (Ecto_sp6_S_contig118_1862_1).
- 3'-phosphoadenylyl-sulfate + a primary amine → adenosine 3',5'-bisphosphate + a sulfamate + H+ in the cytosol. 3'-phosphoadenylyl-sulfate:amine N-sulfotransferase, encoded by Ecto_sp6_S_contig22_6920_1.
- a phenyl acetate + H2O → a phenol + acetate + H+ in the cytosol. arylesterase, encoded by (Ecto_sp6_S_contig306_9341_1 and Ecto_sp6_S_contig31_9516_1) or (Ecto_sp6_S_contig31_9515_1).
- UDP-α-D-glucose + a phenol → UDP + an aryl β-D-glucoside + H+ in the cytosol. UDP glucosyltransferase (ambiguous), encoded by (Ecto_sp6_S_contig10_415_1 and Ecto_sp6_S_contig10_414_1 and Ecto_sp6_S_contig72_16421_1) or (Ecto_sp6_S_contig34_10112_1) or (Ecto_sp6_S_contig1_134_1) or (Ecto_sp6_S_contig19_5598_1) or (Ecto_sp6_S_contig16_4592_1) or (Ecto_sp6_S_contig19_5597_1) or (Ecto_sp6_S_contig16_4399_1) or (Ecto_sp6_S_contig1_400_1 and Ecto_sp6_S_contig1_399_1) or (Ecto_sp6_S_contig17_4817_1) or (Ecto_sp6_S_contig17_4793_1) or (Ecto_sp6_S_contig49_13028_1) or (Ecto_sp6_S_contig6_14570_1) or (Ecto_sp6_S_contig93_18484_1 and Ecto_sp6_S_contig252_7823_1).
- an aryl sulfate + H2O → H+ + a phenol + sulfate in the cytosol. 4-methylumbelliferyl sulfatase, encoded by (Ecto_sp6_S_contig116_1767_1) or (Ecto_sp6_S_contig5_13400_1) or (Ecto_sp6_S_contig213_6691_1 and Ecto_sp6_S_contig37_10793_1) or (Ecto_sp6_S_contig100_698_1) or (Ecto_sp6_S_contig5_13411_1) or (Ecto_sp6_S_contig48_12894_1) or (Ecto_sp6_S_contig13_2683_1) or (Ecto_sp6_S_contig5_13410_1 and Ecto_sp6_S_contig48_12895_1 and Ecto_sp6_S_contig5_13405_1).
- H+ + ATP + ADP ⇌ phosphate + P1,P4-bis(5'-adenosyl) tetraphosphate in the cytosol. ADP:ATP adenylyltransferase, encoded by (Ecto_sp6_S_contig147_3875_1) or (Ecto_sp6_S_contig4_11405_1).
- H2O + P1,P4-bis(5'-adenosyl) tetraphosphate → 2 ADP + 2 H+ in the cytosol. P1,P4-Bis(5'-nucleosyl)-tetraphosphate nucleotidebisphosphohydrolase, encoded by (Ecto_sp6_S_contig50_13508_1) or (Ecto_sp6_S_contig107_1106_1) or (Ecto_sp6_S_contig107_1106_1 and Ecto_sp6_S_contig50_13508_1).
- ATP + H2O + H+ ⇌ ammonium + ITP in the cytosol. ATP aminohydrolase, encoded by Ecto_sp6_S_contig156_4301_1.
- biotin amide + H2O → biotin + ammonium in the cytosol. biotinidase, encoded by Ecto_sp6_S_contig1_206_1.
- ATP + biotin + apo-[propionyl-CoA:carbon-dioxide ligase (ADP-forming)] → AMP + diphosphate + [propionyl-CoA:carbon-dioxide ligase (ADP-forming)] in the cytosol. biotin-[propionyl-CoA-carboxylase (ATP-hydrolysing)] ligase, encoded by Ecto_sp6_S_contig10_488_1.
- a [3-methylcrotonoyl-CoA-carboxylase]-L-lysine + biotin + ATP → a [methylcrotonoyl-CoA carboxylase]-biotin-N6-L-lysine + diphosphate + AMP + H+ in the cytosol. Biotin:apo-[3-methylcrotonoyl-CoA:carbon-dioxide ligase, encoded by Ecto_sp6_S_contig10_488_1.
- an apo-[methylmalonyl-CoA:pyruvate carboxytransferase] + biotin + ATP → a holo-[methylmalonyl-CoA:pyruvate carboxytransferase] + diphosphate + AMP in the cytosol. biotin-[methylmalonyl-CoA-carboxyltransferase] ligase, encoded by Ecto_sp6_S_contig10_488_1.
- P1,P3-bis(5'-adenosyl) triphosphate + H2O → 2 H+ + AMP + ADP in the cytosol. bis(5'-adenosyl)-triphosphatase, encoded by Ecto_sp6_S_contig104_939_1.
- 2 ATP + 2 cob(II)inamide + a [reduced flavoprotein] → 2 adenosylcobinamide + 2 triphosphate + an [oxidized flavoprotein] + 2 H+ in the cytosol. ATP:cobinamide Cobeta-adenosyltransferase, encoded by Ecto_sp6_S_contig96_18628_1.
- H2O + triphosphate → phosphate + diphosphate in the cytosol. Triphosphate phosphohydrolase, encoded by Ecto_sp6_S_contig23_7215_1.
- a secondary alcohol + NADP+ ⇌ a ketone + NADPH + H+ in the cytosol. ALR3, encoded by (Ecto_sp6_S_contig24_7396_1) or (Ecto_sp6_S_contig51_13584_1) or (Ecto_sp6_S_contig24_7397_1) or (Ecto_sp6_S_contig5_13181_1) or (Ecto_sp6_S_contig9_18017_1) or (Ecto_sp6_S_contig24_7396_1 and Ecto_sp6_S_contig24_7397_1) or (Ecto_sp6_S_contig9_18018_1) or (Ecto_sp6_S_contig9_18017_1 and Ecto_sp6_S_contig9_18018_1) or (Ecto_sp6_S_contig9_18017_1 and Ecto_sp6_S_contig5_13181_1 and Ecto_sp6_S_contig9_18018_1).
- octanoyl-CoA + L-carnitine → O-octanoyl-L-carnitine + coenzyme A in the cytosol. Octanoyl-CoA:L-carnitine O-octanoyltransferase, encoded by Ecto_sp6_S_contig90_18343_1.
- palmitoyl-CoA + L-carnitine ⇌ coenzyme A + O-palmitoyl-L-carnitine in the cytosol. Palmitoyl-CoA:L-carnitine O-palmitoyltransferase, encoded by (Ecto_sp6_S_contig74_16560_1) or (Ecto_sp6_S_contig14_3447_1) or (Ecto_sp6_S_contig23_7200_1).
- S-adenosyl-L-methionine + carnosine → H+ + S-adenosyl-L-homocysteine + anserine in the cytosol. S-Adenosyl-L-methionine:carnosine N-methyltransferase, encoded by (Ecto_sp6_S_contig21_6508_1) or (Ecto_sp6_S_contig52_13732_1) or (Ecto_sp6_S_contig21_6508_1 and Ecto_sp6_S_contig52_13732_1).
- S-adenosyl-L-methionine + a catechol → a guaiacol + S-adenosyl-L-homocysteine + H+ in the cytosol. COMT I, encoded by Ecto_sp6_S_contig37_10751_1.
- CDP-glycerol + H2O → 2 H+ + sn-glycerol 3-phosphate + CMP in the cytosol. CDPglycerol phosphoglycerohydrolase, encoded by Ecto_sp6_S_contig10_554_1.
- sn-glycerol 3-phosphate + ubiquinone-8 → ubiquinol-8 + glycerone phosphate in the cytosol. glycerol-3-phosphate dehydrogenase (quinone), encoded by (Ecto_sp6_S_contig8_17155_1) or (Ecto_sp6_S_contig25_7758_1) or (Ecto_sp6_S_contig8_17161_1) or (Ecto_sp6_S_contig6_14675_1).
- D-sedoheptulose 1-phosphate ⇌ glycerone phosphate + D-erythrose in the cytosol. RXN-19916, encoded by (Ecto_sp6_S_contig41_11887_1) or (Ecto_sp6_S_contig23_7218_1) or (Ecto_sp6_S_contig9_18157_1) or (Ecto_sp6_S_contig104_961_1) or (Ecto_sp6_S_contig39_11072_1) or (Ecto_sp6_S_contig10_429_1) or (Ecto_sp6_S_contig64_15276_1) or (Ecto_sp6_S_contig27_8200_1) or (Ecto_sp6_S_contig115_1728_1).
- menaquinone-9 + sn-glycerol 3-phosphate → menaquinol-9 + glycerone phosphate in the cytosol. glycerol-3-phosphate dehydrogenase (quinone), encoded by (Ecto_sp6_S_contig25_7758_1) or (Ecto_sp6_S_contig8_17161_1) or (Ecto_sp6_S_contig6_14675_1) or (Ecto_sp6_S_contig8_17155_1).
- ubiquinone-6 + sn-glycerol 3-phosphate → ubiquinol-6 + glycerone phosphate in the cytosol. sn-glycerol 3-phosphate:ubiquinone oxidoreductase, encoded by (Ecto_sp6_S_contig8_17155_1) or (Ecto_sp6_S_contig25_7758_1) or (Ecto_sp6_S_contig8_17161_1) or (Ecto_sp6_S_contig6_14675_1).
- a chalcone ⇌ a flavanone in the cytosol. flavanone lyase (decyclizing), encoded by (Ecto_sp6_S_contig33_9973_1 and Ecto_sp6_S_contig33_9972_1) or (Ecto_sp6_S_contig33_9971_1) or (Ecto_sp6_S_contig33_9973_1 and Ecto_sp6_S_contig33_9971_1 and Ecto_sp6_S_contig33_9972_1) or (Ecto_sp6_S_contig33_9973_1) or (Ecto_sp6_S_contig33_9972_1) or (Ecto_sp6_S_contig172_5015_1) or (Ecto_sp6_S_contig31_9422_1).
- an acylcholine + H2O → choline + a carboxylate + H+ in the cytosol. BtChoEase, encoded by (Ecto_sp6_S_contig21_6547_1) or (Ecto_sp6_S_contig65_15417_1) or (Ecto_sp6_S_contig195_5661_1) or (Ecto_sp6_S_contig65_15417_1 and Ecto_sp6_S_contig195_5661_1).
- 2 coenzyme A + NADP+ ⇌ CoA-disulfide + NADPH + H+ in the cytosol. CoA-disulfide reductase, encoded by Ecto_sp6_S_contig93_18444_1 and Ecto_sp6_S_contig93_18443_1 and Ecto_sp6_S_contig19_5520_1.
- a ribonucleoside 2',3'-cyclic phosphate + H2O → a ribonucleoside 3'-phosphate + H+ in the cytosol. 2',3'-cyclic-nucleotide 2'-phosphodiesterase, encoded by Ecto_sp6_S_contig10_554_1.
- a ribonucleoside 3'-phosphate + H2O → a ribonucleoside + phosphate in the cytosol. 3'-nucleotidase, encoded by Ecto_sp6_S_contig41_11970_1.
- a D-threo-aldose + NAD+ ⇌ a (2S,3R)-aldono-1,5-lactone + NADH + H+ in the cytosol. (2S,3R)-aldose dehydrogenase, encoded by Ecto_sp6_S_contig190_5619_1 and Ecto_sp6_S_contig190_5618_1.
- H2O + D-cysteine → ammonium + pyruvate + hydrogen sulfide in the cytosol. D-Cysteine sulfide-lyase (deaminating), encoded by (Ecto_sp6_S_contig17_4907_1) or (Ecto_sp6_S_contig25_7725_1).
- (2E,4Z)-deca-2,4-dienoyl-CoA + NADPH + H+ → (2E)-dec-2-enoyl-CoA + NADP+ in the cytosol. 2,4-dienoyl-CoA reductase (NADPH), encoded by (Ecto_sp6_S_contig21_6532_1) or (Ecto_sp6_S_contig58_14384_1) or (Ecto_sp6_S_contig134_3219_1) or (Ecto_sp6_S_contig343_10259_1 and Ecto_sp6_S_contig343_10258_1 and Ecto_sp6_S_contig58_14384_1).
- H2O + Nω,Nω-dimethyl-L-arginine → dimethylamine + L-citrulline in the cytosol. NG,NG-Dimethyl-L-arginine dimethylamidohydrolase, encoded by Ecto_sp6_S_contig4_11664_1.
- D-serine → pyruvate + ammonium in the cytosol. D-serine ammonia-lyase, encoded by Ecto_sp6_S_contig1_252_1.
- a polyphosphate + H2O ⇌ an oligophosphate in the cytosol. endopolyphosphatase, encoded by Ecto_sp6_S_contig63_15186_1.
- H2O + FAD ⇌ 2 H+ + FMN + AMP in the cytosol. FAD nucleotidohydrolase, encoded by Ecto_sp6_S_contig112_1554_1.
- FMN + H2O → riboflavin + phosphate in the cytosol. Riboflavin-5-phosphate phosphohydrolase (acid optimum), encoded by (Ecto_sp6_S_contig14_3587_1) or (Ecto_sp6_S_contig127_2523_1) or (Ecto_sp6_S_contig25_7719_1).
- 2 H+ + riboflavin + NADPH → reduced riboflavin + NADP+ in the cytosol. reduced-riboflavin:NADP+ oxidoreductase, encoded by Ecto_sp6_S_contig8_17021_1.
- 3'-phosphoadenylyl-sulfate + a cerebroside → H+ + a sulfatide + adenosine 3',5'-bisphosphate in the cytosol. 3'-phosphoadenosine-5'-phosphosulfate-cerebroside sulfotransferase, encoded by (Ecto_sp6_S_contig31_9396_1) or (Ecto_sp6_S_contig187_5374_1) or (Ecto_sp6_S_contig85_17691_1) or (Ecto_sp6_S_contig89_17963_1) or (Ecto_sp6_S_contig85_17689_1 and Ecto_sp6_S_contig187_5373_1) or (Ecto_sp6_S_contig74_16520_1) or (Ecto_sp6_S_contig85_17690_1) or (Ecto_sp6_S_contig31_9397_1) or (Ecto_sp6_S_contig89_17960_1) or (Ecto_sp6_S_contig57_14273_1) or (Ecto_sp6_S_contig113_1580_1) or (Ecto_sp6_S_contig86_17770_1) or (Ecto_sp6_S_contig12_2157_1) or (Ecto_sp6_S_contig84_17593_1 and Ecto_sp6_S_contig344_10260_1) or (Ecto_sp6_S_contig57_14273_1 and Ecto_sp6_S_contig86_17770_1) or (Ecto_sp6_S_contig89_17963_1 and Ecto_sp6_S_contig74_16520_1 and Ecto_sp6_S_contig31_9396_1) or (Ecto_sp6_S_contig85_17690_1 and Ecto_sp6_S_contig84_17593_1 and Ecto_sp6_S_contig344_10260_1).
- an amino acid + a 5-L-glutamyl-[peptide] → an α-(5-L-glutamyl)-amino acid + a peptide + 2 H+ in the cytosol. (5-L-glutamyl)-peptide:amino-acid 5-glutamyltransferase, encoded by Ecto_sp6_S_contig125_2421_1.
- α-D-glucose 6-phosphate ⇌ β-D-glucose 6-phosphate in the cytosol. alpha-D-Glucose 6-phosphate ketol-isomerase, encoded by (Ecto_sp6_S_contig39_11176_1) or (Ecto_sp6_S_contig146_3842_1).
- β-D-glucose 6-phosphate → 1D-myo-inositol 3-monophosphate in the cytosol. 1D-myo-inositol-3-phosphate lyase (isomerizing), encoded by (Ecto_sp6_S_contig16_4390_1) or (Ecto_sp6_S_contig54_13924_1).
- a β-D-glucosyl-N-acylsphingosine + H2O → a sphingosine ceramide + D-glucopyranose in the cytosol. D-Glucosyl-N-acylsphingosine glucohydrolase, encoded by Ecto_sp6_S_contig134_3218_1.
- maltopentaose + D-glucopyranose ⇌ maltotetraose + maltose in the cytosol. Amylomaltase (maltotetraose), encoded by Ecto_sp6_S_contig6_14720_1.
- maltohexaose + D-glucopyranose ⇌ maltopentaose + maltose in the cytosol. Amylomaltase (maltopentaose), encoded by Ecto_sp6_S_contig6_14720_1.
- maltopentaose + H2O → maltotetraose + D-glucopyranose in the cytosol. Maltodextrin glucosidase (maltopentaose), encoded by (Ecto_sp6_S_contig117_1804_1) or (Ecto_sp6_S_contig82_17473_1) or (Ecto_sp6_S_contig14_3442_1).
- a sphingosine ceramide + dioxygen + 2 a ferrocytochrome b5 + 2 H+ → a (4E,8E)-sphinga-4,8-dienine ceramide + 2 a ferricytochrome b5 + 2 H2O in the cytosol. RXN-16374, encoded by (Ecto_sp6_S_contig44_12359_1) or (Ecto_sp6_S_contig20_6108_1).
- NADH + 2 a ferricytochrome b5 → 2 a ferrocytochrome b5 + NAD+ + H+ in the cytosol. NADH 5alpha-reductase, encoded by (Ecto_sp6_S_contig47_12727_1) or (Ecto_sp6_S_contig3_8927_1) or (Ecto_sp6_S_contig3_9146_1) or (Ecto_sp6_S_contig41_11958_1) or (Ecto_sp6_S_contig50_13472_1) or (Ecto_sp6_S_contig3_9145_1) or (Ecto_sp6_S_contig37_10711_1) or (Ecto_sp6_S_contig3_9145_1 and Ecto_sp6_S_contig3_9146_1) or (Ecto_sp6_S_contig3_8876_1) or (Ecto_sp6_S_contig7_15888_1).
- an acyl-CoA + 2 a ferrocytochrome b5 + dioxygen + 2 H+ → an (11Z)-enoyl-CoA + 2 a ferricytochrome b5 + 2 H2O in the cytosol. Cro-PG, encoded by Ecto_sp6_S_contig55_14143_1.
- a Δ7-sterol + dioxygen + 2 a ferrocytochrome b5 + 2 H+ ⇌ a Δ5,7-sterol + 2 H2O + 2 a ferricytochrome b5 in the cytosol. RXN-16378, encoded by (Ecto_sp6_S_contig68_15681_1) or (Ecto_sp6_S_contig49_13073_1).
- 4,4-dimethyl-5α-cholest-7-en-3β-ol + 3 dioxygen + 6 a ferrocytochrome b5 + 5 H+ → 3β-hydroxy-4β-methyl-5α-cholest-7-ene-4α-carboxylate + 6 a ferricytochrome b5 + 4 H2O in the cytosol. C-4 methylsterol oxidase, encoded by (Ecto_sp6_S_contig24_7482_1 and Ecto_sp6_S_contig24_7481_1) or (Ecto_sp6_S_contig24_7481_1) or (Ecto_sp6_S_contig24_7482_1).
- palmitoyl-CoA + dioxygen + 2 a ferrocytochrome b5 + 2 H+ → sapienoyl-CoA + 2 H2O + 2 a ferricytochrome b5 in the cytosol. RXN-16065, encoded by Ecto_sp6_S_contig55_14143_1.
- a [glycerolipid]-adrenate + dioxygen + 2 a ferrocytochrome b5 + 2 H+ → a [glycerolipid]-(4Z,7Z,10Z,13Z,16Z)-docosapentaenoate + 2 a ferricytochrome b5 + 2 H2O in the cytosol. RXN-16111, encoded by (Ecto_sp6_S_contig55_14142_1) or (Ecto_sp6_S_contig25_7587_1) or (Ecto_sp6_S_contig55_14143_1).
- a phytoceramide + dioxygen + 2 a ferrocytochrome b5 + 2 H+ → an (8Z)-4-hydroxy-sphing-8-enine-ceramide + 2 a ferricytochrome b5 + 2 H2O in the cytosol. RXN-16375, encoded by Ecto_sp6_S_contig44_12359_1.
- glycerol 1-phosphate + H2O → glycerol + phosphate in the cytosol. alpha-glycerol phosphatase, encoded by Ecto_sp6_S_contig18_5273_1.
- GDP + H2O → H+ + GMP + phosphate in the cytosol. guanosine-diphosphatase, encoded by Ecto_sp6_S_contig106_1029_1.
- GTP → cyclic-GMP + diphosphate in the cytosol. GTP pyrophosphate-lyase (cyclizing), encoded by (Ecto_sp6_S_contig82_17471_1) or (Ecto_sp6_S_contig82_17470_1) or (Ecto_sp6_S_contig82_17470_1 and Ecto_sp6_S_contig82_17471_1).
- cyclic-GMP + H2O → H+ + GMP in the cytosol. Guanosine 3',5'-cyclic phosphate 5'-nucleotidohydrolase, encoded by (Ecto_sp6_S_contig12_1934_1 and Ecto_sp6_S_contig12_1932_1) or (Ecto_sp6_S_contig2_6058_1) or (Ecto_sp6_S_contig84_17591_1 and Ecto_sp6_S_contig344_10262_1) or (Ecto_sp6_S_contig26_7925_1) or (Ecto_sp6_S_contig17_4932_1) or (Ecto_sp6_S_contig75_16571_1) or (Ecto_sp6_S_contig2_5924_1) or (Ecto_sp6_S_contig26_7924_1) or (Ecto_sp6_S_contig19_5494_1) or (Ecto_sp6_S_contig12_1935_1) or (Ecto_sp6_S_contig19_5495_1) or (Ecto_sp6_S_contig12_1935_1 and Ecto_sp6_S_contig12_1934_1 and Ecto_sp6_S_contig12_1932_1) or (Ecto_sp6_S_contig19_5495_1 and Ecto_sp6_S_contig19_5494_1).
- H2O + a 1-haloalkane → a primary alcohol + a halide anion + H+ in the cytosol. 1-chlorohexane halidohydrolase, encoded by Ecto_sp6_S_contig8_17067_1.
- ATP + a D-hexose → D-hexose 6-phosphate + ADP + H+ in the cytosol. hexokinase, encoded by (Ecto_sp6_S_contig35_10386_1) or (Ecto_sp6_S_contig24_7495_1) or (Ecto_sp6_S_contig19_5569_1) or (Ecto_sp6_S_contig11_1385_1) or (Ecto_sp6_S_contig12_1965_1).
- S-adenosyl-L-methionine + L-homocysteine → L-methionine + S-adenosyl-L-homocysteine + H+ in the cytosol. S-Adenosyl-L-methionine:L-homocysteine S-methyltransferase, encoded by (Ecto_sp6_S_contig7_15995_1 and Ecto_sp6_S_contig7_15994_1) or (Ecto_sp6_S_contig27_8254_1 and Ecto_sp6_S_contig27_8255_1) or (Ecto_sp6_S_contig49_13088_1) or (Ecto_sp6_S_contig7_15995_1) or (Ecto_sp6_S_contig16_4378_1 and Ecto_sp6_S_contig16_4377_1) or (Ecto_sp6_S_contig27_8254_1 and Ecto_sp6_S_contig17_4931_1 and Ecto_sp6_S_contig27_8255_1) or (Ecto_sp6_S_contig27_8253_1) or (Ecto_sp6_S_contig27_8254_1) or (Ecto_sp6_S_contig27_8255_1) or (Ecto_sp6_S_contig7_15994_1) or (Ecto_sp6_S_contig17_4931_1).
- L-homoserine → 2-oxobutanoate + ammonium in the cytosol. cystathionine gamma-lyase, encoded by (Ecto_sp6_S_contig40_11680_1) or (Ecto_sp6_S_contig90_18344_1) or (Ecto_sp6_S_contig34_10177_1) or (Ecto_sp6_S_contig12_2079_1).
- isobutanoyl-CoA ⇌ butanoyl-CoA in the cytosol. 2-Methylpropanoyl-CoA CoA-carbonylmutase, encoded by Ecto_sp6_S_contig118_1860_1.
- butanoyl-CoA + L-carnitine → O-butanoyl-L-carnitine + coenzyme A in the cytosol. RXN-18368, encoded by (Ecto_sp6_S_contig125_2410_1) or (Ecto_sp6_S_contig11_1443_1) or (Ecto_sp6_S_contig29_8607_1).
- a kanamycin + ATP → a kanamycin 3'-phosphate + ADP + H+ in the cytosol. ATP:kanamycin 3'-O-phosphotransferase, encoded by Ecto_sp6_S_contig76_16671_1.
- 3'-phosphoadenylyl-sulfate + a keratan → a keratan sulfate + H+ + adenosine 3',5'-bisphosphate in the cytosol. 3'-phosphoadenylyl keratan sulfotransferase, encoded by (Ecto_sp6_S_contig53_13862_1) or (Ecto_sp6_S_contig21_6578_1) or (Ecto_sp6_S_contig15_4082_1) or (Ecto_sp6_S_contig53_13862_1 and Ecto_sp6_S_contig21_6578_1).
- L-iditol + NAD+ ⇌ keto-L-sorbose + NADH + H+ in the cytosol. L-iditol:NAD+ 2-oxidoreductase, encoded by Ecto_sp6_S_contig24_7508_1.
- keto-L-sorbose ⇌ L-sorbopyranose in the cytosol. RXN-14811, no gene assigned.
- a 2-lysophosphatidylcholine + H2O → a carboxylate + sn-glycero-3-phosphocholine + H+ in the cytosol. 2-lysophosphatidylcholine acylhydrolase, encoded by (Ecto_sp6_S_contig18_5182_1) or (Ecto_sp6_S_contig11_1409_1).
- GDP + α-D-mannose 1-phosphate + H+ → phosphate + GDP-α-D-mannose in the cytosol. GDP:D-mannose-1-phosphate guanylyltransferase, encoded by (Ecto_sp6_S_contig10_415_1 and Ecto_sp6_S_contig10_414_1 and Ecto_sp6_S_contig72_16421_1) or (Ecto_sp6_S_contig10_415_1 and Ecto_sp6_S_contig72_16421_1).
- GDP-α-D-mannose + Man9GlcNAc2-[protein] (isomer 9A1,2,3,4B1,3) → a [protein]-L-asparagine-[(mannosyl)10(N-acetylglucosaminyl)2] (isomer 8A1,2,3,4B1,2,4) + GDP + H+ in the cytosol. alpha-1,6-mannosyltransferase, encoded by (Ecto_sp6_S_contig86_17757_1) or (Ecto_sp6_S_contig5_13334_1) or (Ecto_sp6_S_contig17_4906_1).
- (2S)-2-methylbutanoyl-CoA + an [apo BCAA dehydrogenase E2 protein] N6-dihydrolipoyl-L-lysine ⇌ an [apo BCAA dehydrogenase E2 protein] N6-S-[2-methylbutanoyl]dihydrolipoyl-L-lysine + coenzyme A in the cytosol. dihydrolipoyllysine-residue (2-methylbutanoyl)transferase, encoded by Ecto_sp6_S_contig48_12849_1.
- (3S)-3-methyl-2-oxopentanoate + a [BCAA dehydrogenase E2 protein] N6-lipoyl-L-lysine + H+ ⇌ an [apo BCAA dehydrogenase E2 protein] N6-S-[2-methylbutanoyl]dihydrolipoyl-L-lysine + CO2 in the cytosol. 3-methyl-2-oxobutanoate dehydrogenase [(S)-2-methylbutanoyl-transferring), encoded by (Ecto_sp6_S_contig178_5120_1) or (Ecto_sp6_S_contig82_17456_1) or (Ecto_sp6_S_contig2_6044_1) or (Ecto_sp6_S_contig48_12848_1) or (Ecto_sp6_S_contig2_6043_1).
- an N10-formyltetrahydrofolate + an L-methionyl-[initiator tRNAMet] → a tetrahydrofolate + an N-formyl-L-methionyl-[initiator tRNAmet] + H+ in the cytosol. 10-formyltetrahydrofolate:L-methionyl-tRNA N-formyltransferase, encoded by Ecto_sp6_S_contig76_16735_1.
- (S)-methylmalonyl-CoA + H+ → CO2 + propanoyl-CoA in the cytosol. (S)-2-Methyl-3-oxopropanoyl-CoA carboxy-lyase, encoded by Ecto_sp6_S_contig4_11383_1.
- propanoyl-CoA + L-carnitine → O-propanoyl-L-carnitine + coenzyme A in the cytosol. RXN-18367, encoded by (Ecto_sp6_S_contig11_1443_1) or (Ecto_sp6_S_contig125_2410_1) or (Ecto_sp6_S_contig29_8607_1).
- an N-acyl-D-mannosamine + ATP ⇌ an N-acyl-α-D-mannosamine 6-phosphate + ADP + H+ in the cytosol. ATP:N-acetylmannosamine 6-phosphotransferase, encoded by Ecto_sp6_S_contig19_5569_1.
- an oxidized hemoprotein + NADPH + H+ → a reduced hemoprotein + NADP+ in the cytosol. CPR, encoded by (Ecto_sp6_S_contig181_5318_1 and Ecto_sp6_S_contig147_3855_1) or (Ecto_sp6_S_contig3_9145_1 and Ecto_sp6_S_contig3_9146_1) or (Ecto_sp6_S_contig234_7310_1) or (Ecto_sp6_S_contig1_15_1) or (Ecto_sp6_S_contig50_13472_1) or (Ecto_sp6_S_contig3_9146_1) or (Ecto_sp6_S_contig5_13237_1) or (Ecto_sp6_S_contig3_9145_1) or (Ecto_sp6_S_contig53_13819_1 and Ecto_sp6_S_contig251_7818_1 and Ecto_sp6_S_contig53_13816_1 and Ecto_sp6_S_contig53_13818_1 and Ecto_sp6_S_contig37_10759_1 and Ecto_sp6_S_contig251_7817_1 and Ecto_sp6_S_contig53_13817_1) or (Ecto_sp6_S_contig18_5232_1).